Transport in an organism or community that the file does not name (part 44 of 101)
Subsystem of modelKMX_HSA (edkerk/pcSecYeastSpecies), a genome-scale metabolic model of an organism or community that the file does not name. It holds 21474 reactions and 269 genes.
The model file names no subsystems; reactions are grouped by the subsystem or pathway that their identifiers have in BiGG, VMH, KEGG or MetaCyc, so a group may be only a fragment of its pathway.

- KLMA 10516 folding [extracellular] → r 1174 complex [cytoplasm]. r_1174_complex_formation, no gene assigned.
- H2O [cytoplasm] + KLMA 10518 translocate 3 [cytoplasm] → KLMA_10518 [endoplasmic reticulum] + KLMA_10518_sp [endoplasmic reticulum]. KLMA_10518 Signal peptidase, no gene assigned.
- dolichyl D-mannosyl phosphate [endoplasmic reticulum] + KLMA_10518 [endoplasmic reticulum] → dolichyl phosphate[endoplasmic reticulum] + KLMA_10518_OG_M1 [endoplasmic reticulum]. KLMA_10518_OG_EROG_Pmt2p_Pmt5p_Pmt1p_Pmt6p_Pmt4p_Pmt3p_complex ER O-glycosylation, no gene assigned.
- KLMA_10518_sp [endoplasmic reticulum] → KLMA 10518 sp [cytoplasm]. KLMA_10518_export sp to cytosol, no gene assigned.
- 8 Ubiquitin for Transfer [cytoplasm] + KLMA_10518_OG_M1_M9_misf_G5 [endoplasmic reticulum] → 8 Ubiquitin [cytoplasm] + KLMA 10518 OG M1 M9 misf G6 [cytoplasm]. KLMA_10518_OG_M1_M9_Survaliancecplx formation of misfoled protein_Yos9p_Hrd1p_Hrd3p, no gene assigned.
- KLMA 10518 OG M1 M9 misf G6 [cytoplasm] → 24 N-acetyl-alpha-D-glucosamine 1-phosphate [cytoplasm] + 85 D-mannose [endoplasmic reticulum] + KLMA 10518 misfolding [cytoplasm]. KLMA 10518 OG M1 M9 ERAD sec Dsk2p Rad23p Png1p Uba1p complex, no gene assigned.
- H2O [cytoplasm] + GTP [cytoplasm] + KLMA 10518 OG M1 M8 GNG G4 GOG G2 mature[Golgi] [Golgi] → H+ [cytoplasm] + phosphate [cytoplasm] + GDP [cytoplasm] + KLMA_10518_OG_M1_M8_GNG_G4_GOG_G2_mature [cell envelope]. KLMA 10518 OG M1 M8 GNG G4 GOG G2 mature HDSVI Arf1p Pep12p Swa2p Chc1p Clc1p Apl4p Apl2p Apm1p Aps1p, no gene assigned.
- H2O [cytoplasm] + GTP [cytoplasm] + KLMA_10518_OG_M1_M8_GNG_G4_GOG_G2_mature [cell envelope] → H+ [cytoplasm] + phosphate [cytoplasm] + GDP [cytoplasm] + KLMA 10518 folding [extracellular]. KLMA 10518 OG M1 M8 GNG G4 GOG G2 mature HDSVII Vps1p Chc1p Clc1p, no gene assigned.
- KLMA 10518 folding [extracellular] → r 0096 complex [cytoplasm]. r_0096_complex_formation, no gene assigned.
- KLMA 10518 folding [extracellular] → r 0098 complex [cytoplasm]. r_0098_complex_formation, no gene assigned.
- KLMA 10518 folding [extracellular] → r 0105 complex [cytoplasm]. r_0105_complex_formation, no gene assigned.
- H2O [cytoplasm] + KLMA 10519 translocate 3 [cytoplasm] → KLMA_10519 [endoplasmic reticulum] + KLMA_10519_sp [endoplasmic reticulum]. KLMA_10519 Signal peptidase, no gene assigned.
- KLMA_10519_sp [endoplasmic reticulum] → KLMA 10519 sp [cytoplasm]. KLMA_10519_export sp to cytosol, no gene assigned.
- 8 Ubiquitin for Transfer [cytoplasm] + KLMA_10519_misf_G5 [endoplasmic reticulum] → 8 Ubiquitin [cytoplasm] + KLMA 10519 misf G6 [cytoplasm]. KLMA_10519_Survaliancecplx formation of misfoled protein_Yos9p_Hrd1p_Hrd3p, no gene assigned.
- H2O [cytoplasm] + GTP [cytoplasm] + KLMA 10519 mature[Golgi] [Golgi] → H+ [cytoplasm] + phosphate [cytoplasm] + GDP [cytoplasm] + KLMA_10519_folding [cell envelope]. KLMA 10519 mature LDSV Arf1p Sec3p Sec5p Sec6p Sec8p Sec10p Sec15p Exo70p Exo84p Sec4p Chc1p Clc1p, no gene assigned.
- KLMA_10519_folding [cell envelope] → r 1414 1 fwd complex [cytoplasm]. r_1414_1_fwd_complex_formation, no gene assigned.
- KLMA_10519_folding [cell envelope] → r 1414 1 rvs complex [cytoplasm]. r_1414_1_rvs_complex_formation, no gene assigned.
- KLMA_10519_folding [cell envelope] → r 1415 2 fwd complex [cytoplasm]. r_1415_2_fwd_complex_formation, no gene assigned.
- KLMA_10519_folding [cell envelope] → r 1415 2 rvs complex [cytoplasm]. r_1415_2_rvs_complex_formation, no gene assigned.
- KLMA_10519_folding [cell envelope] → r 1435 2 fwd complex [cytoplasm]. r_1435_2_fwd_complex_formation, no gene assigned.
- KLMA_10519_folding [cell envelope] → r 1435 2 rvs complex [cytoplasm]. r_1435_2_rvs_complex_formation, no gene assigned.
- KLMA_10519_folding [cell envelope] → r 1436 2 fwd complex [cytoplasm]. r_1436_2_fwd_complex_formation, no gene assigned.
- KLMA_10519_folding [cell envelope] → r 1436 2 rvs complex [cytoplasm]. r_1436_2_rvs_complex_formation, no gene assigned.
- KLMA_10519_folding [cell envelope] → r 1441 2 fwd complex [cytoplasm]. r_1441_2_fwd_complex_formation, no gene assigned.
- KLMA_10519_folding [cell envelope] → r 1441 2 rvs complex [cytoplasm]. r_1441_2_rvs_complex_formation, no gene assigned.
- KLMA_10519_folding [cell envelope] → r 1447 1 fwd complex [cytoplasm]. r_1447_1_fwd_complex_formation, no gene assigned.
- KLMA_10519_folding [cell envelope] → r 1447 1 rvs complex [cytoplasm]. r_1447_1_rvs_complex_formation, no gene assigned.
- KLMA_10519_folding [cell envelope] → r 1459 2 fwd complex [cytoplasm]. r_1459_2_fwd_complex_formation, no gene assigned.
- KLMA_10519_folding [cell envelope] → r 1459 2 rvs complex [cytoplasm]. r_1459_2_rvs_complex_formation, no gene assigned.
- KLMA_10519_folding [cell envelope] → r 1460 3 fwd complex [cytoplasm]. r_1460_3_fwd_complex_formation, no gene assigned.
- KLMA_10519_folding [cell envelope] → r 1460 3 rvs complex [cytoplasm]. r_1460_3_rvs_complex_formation, no gene assigned.
- KLMA_10519_folding [cell envelope] → r 1471 2 fwd complex [cytoplasm]. r_1471_2_fwd_complex_formation, no gene assigned.
- KLMA_10519_folding [cell envelope] → r 1471 2 rvs complex [cytoplasm]. r_1471_2_rvs_complex_formation, no gene assigned.
- KLMA_10519_folding [cell envelope] → r 1472 2 fwd complex [cytoplasm]. r_1472_2_fwd_complex_formation, no gene assigned.
- KLMA_10519_folding [cell envelope] → r 1472 2 rvs complex [cytoplasm]. r_1472_2_rvs_complex_formation, no gene assigned.
- KLMA_10519_folding [cell envelope] → r 1479 2 fwd complex [cytoplasm]. r_1479_2_fwd_complex_formation, no gene assigned.
- KLMA_10519_folding [cell envelope] → r 1479 2 rvs complex [cytoplasm]. r_1479_2_rvs_complex_formation, no gene assigned.
- KLMA_10519_folding [cell envelope] → r 1489 2 complex [cytoplasm]. r_1489_2_complex_formation, no gene assigned.
- KLMA_10519_folding [cell envelope] → r 1490 3 fwd complex [cytoplasm]. r_1490_3_fwd_complex_formation, no gene assigned.
- KLMA_10519_folding [cell envelope] → r 1490 3 rvs complex [cytoplasm]. r_1490_3_rvs_complex_formation, no gene assigned.
- KLMA_10519_folding [cell envelope] → r 1492 1 fwd complex [cytoplasm]. r_1492_1_fwd_complex_formation, no gene assigned.
- KLMA_10519_folding [cell envelope] → r 1492 1 rvs complex [cytoplasm]. r_1492_1_rvs_complex_formation, no gene assigned.
- KLMA_10519_folding [cell envelope] → r 1493 2 fwd complex [cytoplasm]. r_1493_2_fwd_complex_formation, no gene assigned.
- KLMA_10519_folding [cell envelope] → r 1493 2 rvs complex [cytoplasm]. r_1493_2_rvs_complex_formation, no gene assigned.
- KLMA_10519_folding [cell envelope] → r 1494 2 fwd complex [cytoplasm]. r_1494_2_fwd_complex_formation, no gene assigned.
- KLMA_10519_folding [cell envelope] → r 1494 2 rvs complex [cytoplasm]. r_1494_2_rvs_complex_formation, no gene assigned.
- KLMA_10519_folding [cell envelope] → r 1584 1 fwd complex [cytoplasm]. r_1584_1_fwd_complex_formation, no gene assigned.
- KLMA_10519_folding [cell envelope] → r 1584 1 rvs complex [cytoplasm]. r_1584_1_rvs_complex_formation, no gene assigned.
- KLMA_10519_folding [cell envelope] → r 1643 1 fwd complex [cytoplasm]. r_1643_1_fwd_complex_formation, no gene assigned.
- KLMA_10519_folding [cell envelope] → r 1643 1 rvs complex [cytoplasm]. r_1643_1_rvs_complex_formation, no gene assigned.
- KLMA_10519_folding [cell envelope] → r 1644 1 fwd complex [cytoplasm]. r_1644_1_fwd_complex_formation, no gene assigned.
- KLMA_10519_folding [cell envelope] → r 1644 1 rvs complex [cytoplasm]. r_1644_1_rvs_complex_formation, no gene assigned.
- KLMA_10519_folding [cell envelope] → r 1658 1 fwd complex [cytoplasm]. r_1658_1_fwd_complex_formation, no gene assigned.
- KLMA_10519_folding [cell envelope] → r 1658 1 rvs complex [cytoplasm]. r_1658_1_rvs_complex_formation, no gene assigned.
- KLMA_10519_folding [cell envelope] → r 1661 1 fwd complex [cytoplasm]. r_1661_1_fwd_complex_formation, no gene assigned.
- KLMA_10519_folding [cell envelope] → r 1661 1 rvs complex [cytoplasm]. r_1661_1_rvs_complex_formation, no gene assigned.
- KLMA_10519_folding [cell envelope] → r 1666 1 fwd complex [cytoplasm]. r_1666_1_fwd_complex_formation, no gene assigned.
- KLMA_10519_folding [cell envelope] → r 1666 1 rvs complex [cytoplasm]. r_1666_1_rvs_complex_formation, no gene assigned.
- H2O [cytoplasm] + KLMA 10527 translocate 3 [cytoplasm] → KLMA_10527 [endoplasmic reticulum] + KLMA_10527_sp [endoplasmic reticulum]. KLMA_10527 Signal peptidase, no gene assigned.
- dolichyl D-mannosyl phosphate [endoplasmic reticulum] + KLMA_10527 [endoplasmic reticulum] → dolichyl phosphate[endoplasmic reticulum] + KLMA_10527_OG_M1 [endoplasmic reticulum]. KLMA_10527_OG_EROG_Pmt2p_Pmt5p_Pmt1p_Pmt6p_Pmt4p_Pmt3p_complex ER O-glycosylation, no gene assigned.
- KLMA_10527_sp [endoplasmic reticulum] → KLMA 10527 sp [cytoplasm]. KLMA_10527_export sp to cytosol, no gene assigned.
- 8 Ubiquitin for Transfer [cytoplasm] + KLMA_10527_OG_M1_M9_misf_G5 [endoplasmic reticulum] → 8 Ubiquitin [cytoplasm] + KLMA 10527 OG M1 M9 misf G6 [cytoplasm]. KLMA_10527_OG_M1_M9_Survaliancecplx formation of misfoled protein_Yos9p_Hrd1p_Hrd3p, no gene assigned.
- KLMA 10527 OG M1 M9 misf G6 [cytoplasm] → 2 N-acetyl-alpha-D-glucosamine 1-phosphate [cytoplasm] + 8 D-mannose [endoplasmic reticulum] + KLMA 10527 misfolding [cytoplasm]. KLMA 10527 OG M1 M9 ERAD sec Dsk2p Rad23p Png1p Uba1p complex, no gene assigned.
- H2O [cytoplasm] + GTP [cytoplasm] + KLMA 10527 OG M1 M8 GNG G4 GOG G2 mature[Golgi] [Golgi] → H+ [cytoplasm] + phosphate [cytoplasm] + GDP [cytoplasm] + KLMA_10527_folding [cell envelope]. KLMA 10527 OG M1 M8 GNG G4 GOG G2 mature LDSV Arf1p Sec3p Sec5p Sec6p Sec8p Sec10p Sec15p Exo70p Exo84p Sec4p Chc1p Clc1p, no gene assigned.
- KLMA_10527_folding [cell envelope] → r 1567 5 complex [cytoplasm]. r_1567_5_complex_formation, no gene assigned.
- KLMA_10527_folding [cell envelope] → r 1627 5 complex [cytoplasm]. r_1627_5_complex_formation, no gene assigned.
- KLMA_10527_folding [cell envelope] → r 1645 5 complex [cytoplasm]. r_1645_5_complex_formation, no gene assigned.
- KLMA_10527_folding [cell envelope] → r 1652 5 complex [cytoplasm]. r_1652_5_complex_formation, no gene assigned.
- KLMA_10527_folding [cell envelope] → r 1656 5 complex [cytoplasm]. r_1656_5_complex_formation, no gene assigned.
- KLMA_10527_folding [cell envelope] → r 1680 5 complex [cytoplasm]. r_1680_5_complex_formation, no gene assigned.
- 15 ATP [cytoplasm] + 15 H2O [cytoplasm] + KLMA 10532 translocate 3 [cytoplasm] → 15 H+ [cytoplasm] + 15 ADP [cytoplasm] + 15 phosphate [cytoplasm] + KLMA_10532 [endoplasmic reticulum]. KLMA_10532_Post_translation_PSTA_sec_BIP_NEFS_complex, no gene assigned.
- 8 Ubiquitin for Transfer [cytoplasm] + KLMA_10532_misf_G5 [endoplasmic reticulum] → 8 Ubiquitin [cytoplasm] + KLMA 10532 misf G6 [cytoplasm]. KLMA_10532_Survaliancecplx formation of misfoled protein_Yos9p_Hrd1p_Hrd3p, no gene assigned.
- H2O [cytoplasm] + GTP [cytoplasm] + KLMA 10532 mature[Golgi] [Golgi] → H+ [cytoplasm] + phosphate [cytoplasm] + GDP [cytoplasm] + KLMA_10532_folding [cell envelope]. KLMA 10532 mature LDSV Arf1p Sec3p Sec5p Sec6p Sec8p Sec10p Sec15p Exo70p Exo84p Sec4p Chc1p Clc1p, no gene assigned.
- KLMA_10532_folding [cell envelope] → r 1318 25 complex [cytoplasm]. r_1318_25_complex_formation, no gene assigned.
- KLMA_10532_folding [cell envelope] → r 1319 25 fwd complex [cytoplasm]. r_1319_25_fwd_complex_formation, no gene assigned.
- KLMA_10532_folding [cell envelope] → r 1319 25 rvs complex [cytoplasm]. r_1319_25_rvs_complex_formation, no gene assigned.
- KLMA_10532_folding [cell envelope] → r 1322 15 complex [cytoplasm]. r_1322_15_complex_formation, no gene assigned.
- KLMA_10532_folding [cell envelope] → r 1327 25 complex [cytoplasm]. r_1327_25_complex_formation, no gene assigned.
- KLMA_10532_folding [cell envelope] → r 1330 25 complex [cytoplasm]. r_1330_25_complex_formation, no gene assigned.
- KLMA_10532_folding [cell envelope] → r 1332 20 complex [cytoplasm]. r_1332_20_complex_formation, no gene assigned.
- KLMA_10532_folding [cell envelope] → r 1340 16 complex [cytoplasm]. r_1340_16_complex_formation, no gene assigned.
- KLMA_10532_folding [cell envelope] → r 1342 25 complex [cytoplasm]. r_1342_25_complex_formation, no gene assigned.
- KLMA_10532_folding [cell envelope] → r 1345 19 complex [cytoplasm]. r_1345_19_complex_formation, no gene assigned.
- KLMA_10532_folding [cell envelope] → r 1346 7 fwd complex [cytoplasm]. r_1346_7_fwd_complex_formation, no gene assigned.
- KLMA_10532_folding [cell envelope] → r 1346 7 rvs complex [cytoplasm]. r_1346_7_rvs_complex_formation, no gene assigned.
- KLMA_10532_folding [cell envelope] → r 1354 26 complex [cytoplasm]. r_1354_26_complex_formation, no gene assigned.
- KLMA_10532_folding [cell envelope] → r 1356 24 complex [cytoplasm]. r_1356_24_complex_formation, no gene assigned.
- KLMA_10532_folding [cell envelope] → r 1357 27 complex [cytoplasm]. r_1357_27_complex_formation, no gene assigned.
- KLMA_10532_folding [cell envelope] → r 1359 15 complex [cytoplasm]. r_1359_15_complex_formation, no gene assigned.
- KLMA_10532_folding [cell envelope] → r 1361 26 complex [cytoplasm]. r_1361_26_complex_formation, no gene assigned.
- KLMA_10532_folding [cell envelope] → r 1362 18 complex [cytoplasm]. r_1362_18_complex_formation, no gene assigned.
- KLMA_10532_folding [cell envelope] → r 1363 27 complex [cytoplasm]. r_1363_27_complex_formation, no gene assigned.
- KLMA_10532_folding [cell envelope] → r 1364 25 complex [cytoplasm]. r_1364_25_complex_formation, no gene assigned.
- KLMA_10532_folding [cell envelope] → r 1365 29 complex [cytoplasm]. r_1365_29_complex_formation, no gene assigned.
- KLMA_10532_folding [cell envelope] → r 1367 27 complex [cytoplasm]. r_1367_27_complex_formation, no gene assigned.
- KLMA_10532_folding [cell envelope] → r 1368 25 complex [cytoplasm]. r_1368_25_complex_formation, no gene assigned.
- KLMA_10532_folding [cell envelope] → r 1369 26 complex [cytoplasm]. r_1369_26_complex_formation, no gene assigned.
- KLMA_10532_folding [cell envelope] → r 1370 16 complex [cytoplasm]. r_1370_16_complex_formation, no gene assigned.
- KLMA_10532_folding [cell envelope] → r 1371 26 complex [cytoplasm]. r_1371_26_complex_formation, no gene assigned.
- KLMA_10532_folding [cell envelope] → r 1373 26 complex [cytoplasm]. r_1373_26_complex_formation, no gene assigned.
- KLMA_10532_folding [cell envelope] → r 1374 25 complex [cytoplasm]. r_1374_25_complex_formation, no gene assigned.
- KLMA_10532_folding [cell envelope] → r 1375 26 complex [cytoplasm]. r_1375_26_complex_formation, no gene assigned.
- KLMA_10532_folding [cell envelope] → r 1376 25 complex [cytoplasm]. r_1376_25_complex_formation, no gene assigned.
- KLMA_10532_folding [cell envelope] → r 1377 27 complex [cytoplasm]. r_1377_27_complex_formation, no gene assigned.
- KLMA_10532_folding [cell envelope] → r 1378 27 complex [cytoplasm]. r_1378_27_complex_formation, no gene assigned.
- KLMA_10532_folding [cell envelope] → r 1379 26 complex [cytoplasm]. r_1379_26_complex_formation, no gene assigned.
- KLMA_10532_folding [cell envelope] → r 1401 25 complex [cytoplasm]. r_1401_25_complex_formation, no gene assigned.
- KLMA_10532_folding [cell envelope] → r 1402 25 complex [cytoplasm]. r_1402_25_complex_formation, no gene assigned.
- KLMA_10532_folding [cell envelope] → r 1403 25 complex [cytoplasm]. r_1403_25_complex_formation, no gene assigned.
- KLMA_10532_folding [cell envelope] → r 1420 6 fwd complex [cytoplasm]. r_1420_6_fwd_complex_formation, no gene assigned.
- KLMA_10532_folding [cell envelope] → r 1420 6 rvs complex [cytoplasm]. r_1420_6_rvs_complex_formation, no gene assigned.
- KLMA_10532_folding [cell envelope] → r 1422 6 fwd complex [cytoplasm]. r_1422_6_fwd_complex_formation, no gene assigned.
- KLMA_10532_folding [cell envelope] → r 1422 6 rvs complex [cytoplasm]. r_1422_6_rvs_complex_formation, no gene assigned.
- KLMA_10532_folding [cell envelope] → r 1451 13 fwd complex [cytoplasm]. r_1451_13_fwd_complex_formation, no gene assigned.
- KLMA_10532_folding [cell envelope] → r 1451 13 rvs complex [cytoplasm]. r_1451_13_rvs_complex_formation, no gene assigned.
- KLMA_10532_folding [cell envelope] → r 1453 18 fwd complex [cytoplasm]. r_1453_18_fwd_complex_formation, no gene assigned.
- KLMA_10532_folding [cell envelope] → r 1453 18 rvs complex [cytoplasm]. r_1453_18_rvs_complex_formation, no gene assigned.
- KLMA_10532_folding [cell envelope] → r 1458 19 fwd complex [cytoplasm]. r_1458_19_fwd_complex_formation, no gene assigned.
- KLMA_10532_folding [cell envelope] → r 1458 19 rvs complex [cytoplasm]. r_1458_19_rvs_complex_formation, no gene assigned.
- KLMA_10532_folding [cell envelope] → r 1462 10 fwd complex [cytoplasm]. r_1462_10_fwd_complex_formation, no gene assigned.
- KLMA_10532_folding [cell envelope] → r 1462 10 rvs complex [cytoplasm]. r_1462_10_rvs_complex_formation, no gene assigned.
- KLMA_10532_folding [cell envelope] → r 1463 10 fwd complex [cytoplasm]. r_1463_10_fwd_complex_formation, no gene assigned.
- KLMA_10532_folding [cell envelope] → r 1463 10 rvs complex [cytoplasm]. r_1463_10_rvs_complex_formation, no gene assigned.
- H2O [cytoplasm] + KLMA 10545 translocate 3 [cytoplasm] → KLMA_10545 [endoplasmic reticulum] + KLMA_10545_sp [endoplasmic reticulum]. KLMA_10545 Signal peptidase, no gene assigned.
- KLMA_10545_sp [endoplasmic reticulum] → KLMA 10545 sp [cytoplasm]. KLMA_10545_export sp to cytosol, no gene assigned.
- 8 Ubiquitin for Transfer [cytoplasm] + KLMA_10545_M9_misf_G5 [endoplasmic reticulum] → 8 Ubiquitin [cytoplasm] + KLMA 10545 M9 misf G6 [cytoplasm]. KLMA_10545_M9_Survaliancecplx formation of misfoled protein_Yos9p_Hrd1p_Hrd3p, no gene assigned.
- KLMA 10545 M9 misf G6 [cytoplasm] → 2 N-acetyl-alpha-D-glucosamine 1-phosphate [cytoplasm] + 7 D-mannose [endoplasmic reticulum] + KLMA 10545 misfolding [cytoplasm]. KLMA 10545 M9 ERAD sec Dsk2p Rad23p Png1p Uba1p complex, no gene assigned.
- H2O [cytoplasm] + GTP [cytoplasm] + KLMA 10545 M8 GNG G4 mature[Golgi] [Golgi] → H+ [cytoplasm] + phosphate [cytoplasm] + GDP [cytoplasm] + KLMA_10545_folding [cell envelope]. KLMA 10545 M8 GNG G4 mature LDSV Arf1p Sec3p Sec5p Sec6p Sec8p Sec10p Sec15p Exo70p Exo84p Sec4p Chc1p Clc1p, no gene assigned.
- KLMA_10545_folding [cell envelope] → r 1321 1 fwd complex [cytoplasm]. r_1321_1_fwd_complex_formation, no gene assigned.
- KLMA_10545_folding [cell envelope] → r 1321 1 rvs complex [cytoplasm]. r_1321_1_rvs_complex_formation, no gene assigned.
- KLMA_10545_folding [cell envelope] → r 1323 1 fwd complex [cytoplasm]. r_1323_1_fwd_complex_formation, no gene assigned.
- KLMA_10545_folding [cell envelope] → r 1323 1 rvs complex [cytoplasm]. r_1323_1_rvs_complex_formation, no gene assigned.
- KLMA_10545_folding [cell envelope] → r 1324 1 fwd complex [cytoplasm]. r_1324_1_fwd_complex_formation, no gene assigned.
- KLMA_10545_folding [cell envelope] → r 1324 1 rvs complex [cytoplasm]. r_1324_1_rvs_complex_formation, no gene assigned.
- KLMA_10545_folding [cell envelope] → r 1326 1 fwd complex [cytoplasm]. r_1326_1_fwd_complex_formation, no gene assigned.
- KLMA_10545_folding [cell envelope] → r 1326 1 rvs complex [cytoplasm]. r_1326_1_rvs_complex_formation, no gene assigned.
- KLMA_10545_folding [cell envelope] → r 1331 1 fwd complex [cytoplasm]. r_1331_1_fwd_complex_formation, no gene assigned.
- KLMA_10545_folding [cell envelope] → r 1331 1 rvs complex [cytoplasm]. r_1331_1_rvs_complex_formation, no gene assigned.
- KLMA_10545_folding [cell envelope] → r 1334 1 fwd complex [cytoplasm]. r_1334_1_fwd_complex_formation, no gene assigned.
- KLMA_10545_folding [cell envelope] → r 1334 1 rvs complex [cytoplasm]. r_1334_1_rvs_complex_formation, no gene assigned.
- KLMA_10545_folding [cell envelope] → r 1335 1 fwd complex [cytoplasm]. r_1335_1_fwd_complex_formation, no gene assigned.
- KLMA_10545_folding [cell envelope] → r 1335 1 rvs complex [cytoplasm]. r_1335_1_rvs_complex_formation, no gene assigned.
- KLMA_10545_folding [cell envelope] → r 1336 1 fwd complex [cytoplasm]. r_1336_1_fwd_complex_formation, no gene assigned.
- KLMA_10545_folding [cell envelope] → r 1336 1 rvs complex [cytoplasm]. r_1336_1_rvs_complex_formation, no gene assigned.
- KLMA_10545_folding [cell envelope] → r 1337 1 fwd complex [cytoplasm]. r_1337_1_fwd_complex_formation, no gene assigned.
- KLMA_10545_folding [cell envelope] → r 1337 1 rvs complex [cytoplasm]. r_1337_1_rvs_complex_formation, no gene assigned.
- KLMA_10545_folding [cell envelope] → r 1338 1 fwd complex [cytoplasm]. r_1338_1_fwd_complex_formation, no gene assigned.
- KLMA_10545_folding [cell envelope] → r 1338 1 rvs complex [cytoplasm]. r_1338_1_rvs_complex_formation, no gene assigned.
- KLMA_10545_folding [cell envelope] → r 1339 1 fwd complex [cytoplasm]. r_1339_1_fwd_complex_formation, no gene assigned.
- KLMA_10545_folding [cell envelope] → r 1339 1 rvs complex [cytoplasm]. r_1339_1_rvs_complex_formation, no gene assigned.
- KLMA_10545_folding [cell envelope] → r 1343 1 fwd complex [cytoplasm]. r_1343_1_fwd_complex_formation, no gene assigned.
- KLMA_10545_folding [cell envelope] → r 1343 1 rvs complex [cytoplasm]. r_1343_1_rvs_complex_formation, no gene assigned.
- KLMA_10545_folding [cell envelope] → r 1344 1 fwd complex [cytoplasm]. r_1344_1_fwd_complex_formation, no gene assigned.
- KLMA_10545_folding [cell envelope] → r 1344 1 rvs complex [cytoplasm]. r_1344_1_rvs_complex_formation, no gene assigned.
- KLMA_10545_folding [cell envelope] → r 1350 1 fwd complex [cytoplasm]. r_1350_1_fwd_complex_formation, no gene assigned.
- KLMA_10545_folding [cell envelope] → r 1350 1 rvs complex [cytoplasm]. r_1350_1_rvs_complex_formation, no gene assigned.
- KLMA_10545_folding [cell envelope] → r 1355 1 fwd complex [cytoplasm]. r_1355_1_fwd_complex_formation, no gene assigned.
- KLMA_10545_folding [cell envelope] → r 1355 1 rvs complex [cytoplasm]. r_1355_1_rvs_complex_formation, no gene assigned.
- KLMA_10545_folding [cell envelope] → r 1380 1 fwd complex [cytoplasm]. r_1380_1_fwd_complex_formation, no gene assigned.
- KLMA_10545_folding [cell envelope] → r 1380 1 rvs complex [cytoplasm]. r_1380_1_rvs_complex_formation, no gene assigned.
- KLMA_10545_folding [cell envelope] → r 1381 1 fwd complex [cytoplasm]. r_1381_1_fwd_complex_formation, no gene assigned.
- KLMA_10545_folding [cell envelope] → r 1381 1 rvs complex [cytoplasm]. r_1381_1_rvs_complex_formation, no gene assigned.
- KLMA_10545_folding [cell envelope] → r 1382 2 fwd complex [cytoplasm]. r_1382_2_fwd_complex_formation, no gene assigned.
- KLMA_10545_folding [cell envelope] → r 1382 2 rvs complex [cytoplasm]. r_1382_2_rvs_complex_formation, no gene assigned.
- KLMA_10545_folding [cell envelope] → r 1390 1 fwd complex [cytoplasm]. r_1390_1_fwd_complex_formation, no gene assigned.
- KLMA_10545_folding [cell envelope] → r 1390 1 rvs complex [cytoplasm]. r_1390_1_rvs_complex_formation, no gene assigned.
- KLMA_10545_folding [cell envelope] → r 1392 1 fwd complex [cytoplasm]. r_1392_1_fwd_complex_formation, no gene assigned.
- KLMA_10545_folding [cell envelope] → r 1392 1 rvs complex [cytoplasm]. r_1392_1_rvs_complex_formation, no gene assigned.
- KLMA_10545_folding [cell envelope] → r 1395 1 fwd complex [cytoplasm]. r_1395_1_fwd_complex_formation, no gene assigned.
- KLMA_10545_folding [cell envelope] → r 1395 1 rvs complex [cytoplasm]. r_1395_1_rvs_complex_formation, no gene assigned.
- KLMA_10545_folding [cell envelope] → r 1398 1 fwd complex [cytoplasm]. r_1398_1_fwd_complex_formation, no gene assigned.
- KLMA_10545_folding [cell envelope] → r 1398 1 rvs complex [cytoplasm]. r_1398_1_rvs_complex_formation, no gene assigned.
- KLMA_10545_folding [cell envelope] → r 1426 1 fwd complex [cytoplasm]. r_1426_1_fwd_complex_formation, no gene assigned.
- KLMA_10545_folding [cell envelope] → r 1426 1 rvs complex [cytoplasm]. r_1426_1_rvs_complex_formation, no gene assigned.
- KLMA_10545_folding [cell envelope] → r 1434 1 fwd complex [cytoplasm]. r_1434_1_fwd_complex_formation, no gene assigned.
- KLMA_10545_folding [cell envelope] → r 1434 1 rvs complex [cytoplasm]. r_1434_1_rvs_complex_formation, no gene assigned.
- KLMA_10545_folding [cell envelope] → r 1562 1 fwd complex [cytoplasm]. r_1562_1_fwd_complex_formation, no gene assigned.
- KLMA_10545_folding [cell envelope] → r 1562 1 rvs complex [cytoplasm]. r_1562_1_rvs_complex_formation, no gene assigned.
- H2O [cytoplasm] + KLMA 10546 translocate 3 [cytoplasm] → KLMA_10546 [endoplasmic reticulum] + KLMA_10546_sp [endoplasmic reticulum]. KLMA_10546 Signal peptidase, no gene assigned.
- KLMA_10546_sp [endoplasmic reticulum] → KLMA 10546 sp [cytoplasm]. KLMA_10546_export sp to cytosol, no gene assigned.
- 8 Ubiquitin for Transfer [cytoplasm] + KLMA_10546_M9_misf_G5 [endoplasmic reticulum] → 8 Ubiquitin [cytoplasm] + KLMA 10546 M9 misf G6 [cytoplasm]. KLMA_10546_M9_Survaliancecplx formation of misfoled protein_Yos9p_Hrd1p_Hrd3p, no gene assigned.
- KLMA 10546 M9 misf G6 [cytoplasm] → 4 N-acetyl-alpha-D-glucosamine 1-phosphate [cytoplasm] + 14 D-mannose [endoplasmic reticulum] + KLMA 10546 misfolding [cytoplasm]. KLMA 10546 M9 ERAD sec Dsk2p Rad23p Png1p Uba1p complex, no gene assigned.
- H2O [cytoplasm] + GTP [cytoplasm] + KLMA 10546 M8 GNG G4 mature[Golgi] [Golgi] → H+ [cytoplasm] + phosphate [cytoplasm] + GDP [cytoplasm] + KLMA_10546_folding [cell envelope]. KLMA 10546 M8 GNG G4 mature LDSV Arf1p Sec3p Sec5p Sec6p Sec8p Sec10p Sec15p Exo70p Exo84p Sec4p Chc1p Clc1p, no gene assigned.
- KLMA_10546_folding [cell envelope] → r 1321 2 fwd complex [cytoplasm]. r_1321_2_fwd_complex_formation, no gene assigned.
- KLMA_10546_folding [cell envelope] → r 1321 2 rvs complex [cytoplasm]. r_1321_2_rvs_complex_formation, no gene assigned.
- KLMA_10546_folding [cell envelope] → r 1323 2 fwd complex [cytoplasm]. r_1323_2_fwd_complex_formation, no gene assigned.
- KLMA_10546_folding [cell envelope] → r 1323 2 rvs complex [cytoplasm]. r_1323_2_rvs_complex_formation, no gene assigned.
- KLMA_10546_folding [cell envelope] → r 1324 2 fwd complex [cytoplasm]. r_1324_2_fwd_complex_formation, no gene assigned.
- KLMA_10546_folding [cell envelope] → r 1324 2 rvs complex [cytoplasm]. r_1324_2_rvs_complex_formation, no gene assigned.
- KLMA_10546_folding [cell envelope] → r 1326 2 fwd complex [cytoplasm]. r_1326_2_fwd_complex_formation, no gene assigned.
- KLMA_10546_folding [cell envelope] → r 1326 2 rvs complex [cytoplasm]. r_1326_2_rvs_complex_formation, no gene assigned.
- KLMA_10546_folding [cell envelope] → r 1331 2 fwd complex [cytoplasm]. r_1331_2_fwd_complex_formation, no gene assigned.
- KLMA_10546_folding [cell envelope] → r 1331 2 rvs complex [cytoplasm]. r_1331_2_rvs_complex_formation, no gene assigned.
- KLMA_10546_folding [cell envelope] → r 1334 2 fwd complex [cytoplasm]. r_1334_2_fwd_complex_formation, no gene assigned.
- KLMA_10546_folding [cell envelope] → r 1334 2 rvs complex [cytoplasm]. r_1334_2_rvs_complex_formation, no gene assigned.
- KLMA_10546_folding [cell envelope] → r 1335 2 fwd complex [cytoplasm]. r_1335_2_fwd_complex_formation, no gene assigned.
- KLMA_10546_folding [cell envelope] → r 1335 2 rvs complex [cytoplasm]. r_1335_2_rvs_complex_formation, no gene assigned.
- KLMA_10546_folding [cell envelope] → r 1336 2 fwd complex [cytoplasm]. r_1336_2_fwd_complex_formation, no gene assigned.
- KLMA_10546_folding [cell envelope] → r 1336 2 rvs complex [cytoplasm]. r_1336_2_rvs_complex_formation, no gene assigned.
- KLMA_10546_folding [cell envelope] → r 1337 2 fwd complex [cytoplasm]. r_1337_2_fwd_complex_formation, no gene assigned.
- KLMA_10546_folding [cell envelope] → r 1337 2 rvs complex [cytoplasm]. r_1337_2_rvs_complex_formation, no gene assigned.
- KLMA_10546_folding [cell envelope] → r 1338 2 fwd complex [cytoplasm]. r_1338_2_fwd_complex_formation, no gene assigned.
- KLMA_10546_folding [cell envelope] → r 1338 2 rvs complex [cytoplasm]. r_1338_2_rvs_complex_formation, no gene assigned.
- KLMA_10546_folding [cell envelope] → r 1339 2 fwd complex [cytoplasm]. r_1339_2_fwd_complex_formation, no gene assigned.
- KLMA_10546_folding [cell envelope] → r 1339 2 rvs complex [cytoplasm]. r_1339_2_rvs_complex_formation, no gene assigned.
- KLMA_10546_folding [cell envelope] → r 1343 2 fwd complex [cytoplasm]. r_1343_2_fwd_complex_formation, no gene assigned.
- KLMA_10546_folding [cell envelope] → r 1343 2 rvs complex [cytoplasm]. r_1343_2_rvs_complex_formation, no gene assigned.
- KLMA_10546_folding [cell envelope] → r 1344 2 fwd complex [cytoplasm]. r_1344_2_fwd_complex_formation, no gene assigned.
- KLMA_10546_folding [cell envelope] → r 1344 2 rvs complex [cytoplasm]. r_1344_2_rvs_complex_formation, no gene assigned.
- KLMA_10546_folding [cell envelope] → r 1350 2 fwd complex [cytoplasm]. r_1350_2_fwd_complex_formation, no gene assigned.
- KLMA_10546_folding [cell envelope] → r 1350 2 rvs complex [cytoplasm]. r_1350_2_rvs_complex_formation, no gene assigned.
- KLMA_10546_folding [cell envelope] → r 1355 2 fwd complex [cytoplasm]. r_1355_2_fwd_complex_formation, no gene assigned.
- KLMA_10546_folding [cell envelope] → r 1355 2 rvs complex [cytoplasm]. r_1355_2_rvs_complex_formation, no gene assigned.
- KLMA_10546_folding [cell envelope] → r 1380 2 fwd complex [cytoplasm]. r_1380_2_fwd_complex_formation, no gene assigned.
- KLMA_10546_folding [cell envelope] → r 1380 2 rvs complex [cytoplasm]. r_1380_2_rvs_complex_formation, no gene assigned.
- KLMA_10546_folding [cell envelope] → r 1381 2 fwd complex [cytoplasm]. r_1381_2_fwd_complex_formation, no gene assigned.
- KLMA_10546_folding [cell envelope] → r 1381 2 rvs complex [cytoplasm]. r_1381_2_rvs_complex_formation, no gene assigned.
- KLMA_10546_folding [cell envelope] → r 1382 3 fwd complex [cytoplasm]. r_1382_3_fwd_complex_formation, no gene assigned.
- KLMA_10546_folding [cell envelope] → r 1382 3 rvs complex [cytoplasm]. r_1382_3_rvs_complex_formation, no gene assigned.
- KLMA_10546_folding [cell envelope] → r 1390 2 fwd complex [cytoplasm]. r_1390_2_fwd_complex_formation, no gene assigned.
- KLMA_10546_folding [cell envelope] → r 1390 2 rvs complex [cytoplasm]. r_1390_2_rvs_complex_formation, no gene assigned.
- KLMA_10546_folding [cell envelope] → r 1392 2 fwd complex [cytoplasm]. r_1392_2_fwd_complex_formation, no gene assigned.
- KLMA_10546_folding [cell envelope] → r 1392 2 rvs complex [cytoplasm]. r_1392_2_rvs_complex_formation, no gene assigned.
- KLMA_10546_folding [cell envelope] → r 1395 2 fwd complex [cytoplasm]. r_1395_2_fwd_complex_formation, no gene assigned.
- KLMA_10546_folding [cell envelope] → r 1395 2 rvs complex [cytoplasm]. r_1395_2_rvs_complex_formation, no gene assigned.
- KLMA_10546_folding [cell envelope] → r 1398 2 fwd complex [cytoplasm]. r_1398_2_fwd_complex_formation, no gene assigned.
- KLMA_10546_folding [cell envelope] → r 1398 2 rvs complex [cytoplasm]. r_1398_2_rvs_complex_formation, no gene assigned.
- KLMA_10546_folding [cell envelope] → r 1426 2 fwd complex [cytoplasm]. r_1426_2_fwd_complex_formation, no gene assigned.
- KLMA_10546_folding [cell envelope] → r 1426 2 rvs complex [cytoplasm]. r_1426_2_rvs_complex_formation, no gene assigned.
- KLMA_10546_folding [cell envelope] → r 1434 2 fwd complex [cytoplasm]. r_1434_2_fwd_complex_formation, no gene assigned.
- KLMA_10546_folding [cell envelope] → r 1434 2 rvs complex [cytoplasm]. r_1434_2_rvs_complex_formation, no gene assigned.
- KLMA_10546_folding [cell envelope] → r 1562 2 fwd complex [cytoplasm]. r_1562_2_fwd_complex_formation, no gene assigned.
- KLMA_10546_folding [cell envelope] → r 1562 2 rvs complex [cytoplasm]. r_1562_2_rvs_complex_formation, no gene assigned.
- H2O [cytoplasm] + KLMA 10547 translocate 3 [cytoplasm] → KLMA_10547 [endoplasmic reticulum] + KLMA_10547_sp [endoplasmic reticulum]. KLMA_10547 Signal peptidase, no gene assigned.
- dolichyl D-mannosyl phosphate [endoplasmic reticulum] + KLMA_10547 [endoplasmic reticulum] → dolichyl phosphate[endoplasmic reticulum] + KLMA_10547_OG_M1 [endoplasmic reticulum]. KLMA_10547_OG_EROG_Pmt2p_Pmt5p_Pmt1p_Pmt6p_Pmt4p_Pmt3p_complex ER O-glycosylation, no gene assigned.
- KLMA_10547_sp [endoplasmic reticulum] → KLMA 10547 sp [cytoplasm]. KLMA_10547_export sp to cytosol, no gene assigned.
- 8 Ubiquitin for Transfer [cytoplasm] + KLMA_10547_OG_M1_M9_misf_G5 [endoplasmic reticulum] → 8 Ubiquitin [cytoplasm] + KLMA 10547 OG M1 M9 misf G6 [cytoplasm]. KLMA_10547_OG_M1_M9_Survaliancecplx formation of misfoled protein_Yos9p_Hrd1p_Hrd3p, no gene assigned.
- KLMA 10547 OG M1 M9 misf G6 [cytoplasm] → 2 N-acetyl-alpha-D-glucosamine 1-phosphate [cytoplasm] + 8 D-mannose [endoplasmic reticulum] + KLMA 10547 misfolding [cytoplasm]. KLMA 10547 OG M1 M9 ERAD sec Dsk2p Rad23p Png1p Uba1p complex, no gene assigned.
- H2O [cytoplasm] + GTP [cytoplasm] + KLMA 10547 OG M1 M8 GNG G4 GOG G2 mature[Golgi] [Golgi] → H+ [cytoplasm] + phosphate [cytoplasm] + GDP [cytoplasm] + KLMA_10547_folding [cell envelope]. KLMA 10547 OG M1 M8 GNG G4 GOG G2 mature LDSV Arf1p Sec3p Sec5p Sec6p Sec8p Sec10p Sec15p Exo70p Exo84p Sec4p Chc1p Clc1p, no gene assigned.
- KLMA_10547_folding [cell envelope] → r 1321 3 fwd complex [cytoplasm]. r_1321_3_fwd_complex_formation, no gene assigned.
- KLMA_10547_folding [cell envelope] → r 1321 3 rvs complex [cytoplasm]. r_1321_3_rvs_complex_formation, no gene assigned.
- KLMA_10547_folding [cell envelope] → r 1323 3 fwd complex [cytoplasm]. r_1323_3_fwd_complex_formation, no gene assigned.
- KLMA_10547_folding [cell envelope] → r 1323 3 rvs complex [cytoplasm]. r_1323_3_rvs_complex_formation, no gene assigned.
- KLMA_10547_folding [cell envelope] → r 1324 3 fwd complex [cytoplasm]. r_1324_3_fwd_complex_formation, no gene assigned.
- KLMA_10547_folding [cell envelope] → r 1324 3 rvs complex [cytoplasm]. r_1324_3_rvs_complex_formation, no gene assigned.
- KLMA_10547_folding [cell envelope] → r 1326 3 fwd complex [cytoplasm]. r_1326_3_fwd_complex_formation, no gene assigned.
- KLMA_10547_folding [cell envelope] → r 1326 3 rvs complex [cytoplasm]. r_1326_3_rvs_complex_formation, no gene assigned.
- KLMA_10547_folding [cell envelope] → r 1331 3 fwd complex [cytoplasm]. r_1331_3_fwd_complex_formation, no gene assigned.
- KLMA_10547_folding [cell envelope] → r 1331 3 rvs complex [cytoplasm]. r_1331_3_rvs_complex_formation, no gene assigned.
- KLMA_10547_folding [cell envelope] → r 1334 3 fwd complex [cytoplasm]. r_1334_3_fwd_complex_formation, no gene assigned.
- KLMA_10547_folding [cell envelope] → r 1334 3 rvs complex [cytoplasm]. r_1334_3_rvs_complex_formation, no gene assigned.
- KLMA_10547_folding [cell envelope] → r 1335 3 fwd complex [cytoplasm]. r_1335_3_fwd_complex_formation, no gene assigned.
- KLMA_10547_folding [cell envelope] → r 1335 3 rvs complex [cytoplasm]. r_1335_3_rvs_complex_formation, no gene assigned.
- KLMA_10547_folding [cell envelope] → r 1336 3 fwd complex [cytoplasm]. r_1336_3_fwd_complex_formation, no gene assigned.
- KLMA_10547_folding [cell envelope] → r 1336 3 rvs complex [cytoplasm]. r_1336_3_rvs_complex_formation, no gene assigned.
- KLMA_10547_folding [cell envelope] → r 1337 3 fwd complex [cytoplasm]. r_1337_3_fwd_complex_formation, no gene assigned.
- KLMA_10547_folding [cell envelope] → r 1337 3 rvs complex [cytoplasm]. r_1337_3_rvs_complex_formation, no gene assigned.
- KLMA_10547_folding [cell envelope] → r 1338 3 fwd complex [cytoplasm]. r_1338_3_fwd_complex_formation, no gene assigned.
- KLMA_10547_folding [cell envelope] → r 1338 3 rvs complex [cytoplasm]. r_1338_3_rvs_complex_formation, no gene assigned.
- KLMA_10547_folding [cell envelope] → r 1339 3 fwd complex [cytoplasm]. r_1339_3_fwd_complex_formation, no gene assigned.
- KLMA_10547_folding [cell envelope] → r 1339 3 rvs complex [cytoplasm]. r_1339_3_rvs_complex_formation, no gene assigned.
- KLMA_10547_folding [cell envelope] → r 1343 3 fwd complex [cytoplasm]. r_1343_3_fwd_complex_formation, no gene assigned.
- KLMA_10547_folding [cell envelope] → r 1343 3 rvs complex [cytoplasm]. r_1343_3_rvs_complex_formation, no gene assigned.
- KLMA_10547_folding [cell envelope] → r 1344 3 fwd complex [cytoplasm]. r_1344_3_fwd_complex_formation, no gene assigned.
- KLMA_10547_folding [cell envelope] → r 1344 3 rvs complex [cytoplasm]. r_1344_3_rvs_complex_formation, no gene assigned.
- KLMA_10547_folding [cell envelope] → r 1350 3 fwd complex [cytoplasm]. r_1350_3_fwd_complex_formation, no gene assigned.
- KLMA_10547_folding [cell envelope] → r 1350 3 rvs complex [cytoplasm]. r_1350_3_rvs_complex_formation, no gene assigned.
- KLMA_10547_folding [cell envelope] → r 1355 3 fwd complex [cytoplasm]. r_1355_3_fwd_complex_formation, no gene assigned.
- KLMA_10547_folding [cell envelope] → r 1355 3 rvs complex [cytoplasm]. r_1355_3_rvs_complex_formation, no gene assigned.
- KLMA_10547_folding [cell envelope] → r 1380 3 fwd complex [cytoplasm]. r_1380_3_fwd_complex_formation, no gene assigned.
- KLMA_10547_folding [cell envelope] → r 1380 3 rvs complex [cytoplasm]. r_1380_3_rvs_complex_formation, no gene assigned.
- KLMA_10547_folding [cell envelope] → r 1381 3 fwd complex [cytoplasm]. r_1381_3_fwd_complex_formation, no gene assigned.
- KLMA_10547_folding [cell envelope] → r 1381 3 rvs complex [cytoplasm]. r_1381_3_rvs_complex_formation, no gene assigned.
- KLMA_10547_folding [cell envelope] → r 1382 4 fwd complex [cytoplasm]. r_1382_4_fwd_complex_formation, no gene assigned.
- KLMA_10547_folding [cell envelope] → r 1382 4 rvs complex [cytoplasm]. r_1382_4_rvs_complex_formation, no gene assigned.
- KLMA_10547_folding [cell envelope] → r 1390 3 fwd complex [cytoplasm]. r_1390_3_fwd_complex_formation, no gene assigned.
- KLMA_10547_folding [cell envelope] → r 1390 3 rvs complex [cytoplasm]. r_1390_3_rvs_complex_formation, no gene assigned.